Metabolic pathways - Vibrio cholerae O27 10432-62 (part 6 of 8)
KEGG pathway vcz01100
Organism: Vibrio cholerae O27 10432-62 (Prokaryotes > Bacteria > other Gammaproteobacteria > Vibrio)
The steps and any description are KEGG's general ones. This genome's genes are matched to them by orthology.

[Further reactions]
- N-Acetyl-D-mannosamine <=> N-Acetyl-D-mannosamine 6-phosphate. ATP + N-Acetyl-D-mannosamine <=> ADP + N-Acetyl-D-mannosamine 6-phosphate (R02705, EC 2.7.1.60). Catalysed by N-acylmannosamine kinase: nanK (VAB027_2454).
- Ammonia <=> L-Glutamine. ATP + L-Glutamate + Ammonia <=> ADP + Orthophosphate + L-Glutamine (R00253, EC 6.3.1.2). Catalysed by glutamine synthetase: glnA (VAB027_148).
- (2R)-3-Sulfolactate <=> 3-Sulfopyruvate. (2R)-3-Sulfolactate + NAD+ <=> 3-Sulfopyruvate + NADH + H+ (R07136, EC 1.1.1.37). Catalysed by malate dehydrogenase: mdh.
- O-Phospho-L-homoserine <=> L-Threonine. O-Phospho-L-homoserine + H2O <=> L-Threonine + Orthophosphate (R01466, EC 4.2.3.1). Catalysed by threonine synthase: thrC (VAB027_2992).
- Reduced FMN <=> FMN. Reduced FMN + NAD+ <=> FMN + NADH + H+ (R05705, EC 1.5.1.41). Catalysed by NAD(P)H-flavin reductase: fre (VAB027_3536).
- 5-Carboxymethyl-2-hydroxymuconate <=> 5-Carboxy-2-oxohept-3-enedioate (R04379, EC 5.3.3.10). Catalysed by 5-carboxymethyl-2-hydroxymuconate isomerase: VAB027_226.
- 1-Dephospho-KDO2-lipid A <=> 1-PEtN-KDO2-lipid A. Phosphatidylethanolamine + 1-Dephospho-KDO2-lipid A <=> Diacylglycerol + 1-PEtN-KDO2-lipid A (R12202, EC 2.7.8.43). Catalysed by lipid A ethanolaminephosphotransferase: VAB027_1030.
- 4'-Dephosphorylated 1-PEtN-KDO-lipid A <=> H. pylori KDO-lipid A. 4'-Dephosphorylated 1-PEtN-KDO-lipid A + H2O <=> H. pylori KDO-lipid A + (R)-3-(Tetradecanoyloxy)hexadecanoic acid (R12204, EC 3.1.1.-). Catalysed by lipid A 3-O-deacylase: VAB027_2512.
- L-Serine <=> Pyruvate. L-Serine <=> Pyruvate + Ammonia (R00220, EC 4.3.1.17, 4.3.1.19). Catalysed by L-serine dehydratase: VAB027_1976; threonine dehydratase: ilvA.
- 8-Amino-7-(carboxyamino)nonanoate <=> Dethiobiotin. 8-Amino-7-(carboxyamino)nonanoate + ATP <=> Dethiobiotin + ADP + Orthophosphate (R12934, EC 6.3.3.3). Catalysed by dethiobiotin synthetase: bioD.
- 1D-myo-Inositol 3-phosphate <=> myo-Inositol. 1D-myo-Inositol 3-phosphate + H2O <=> myo-Inositol + Orthophosphate (R01187, EC 3.1.3.25). Catalysed by myo-inositol-1(or 4)-monophosphatase: VAB027_1401.
- (S)-Malate <=> Pyruvate + CO2. (S)-Malate + NADP+ <=> Pyruvate + CO2 + NADPH + H+ (R00216, EC 1.1.1.40). Catalysed by malate dehydrogenase (oxaloacetate-decarboxylating)(NADP+): VAB027_215.
- sn-Glycerol 3-phosphate <=> 1-Acyl-sn-glycerol 3-phosphate. sn-Glycerol 3-phosphate + Acyl-CoA <=> 1-Acyl-sn-glycerol 3-phosphate + CoA (R00851, EC 2.3.1.15). Catalysed by glycerol-3-phosphate O-acyltransferase: plsB (VAB027_84).
- 1-Acyl-sn-glycerol 3-phosphate <=> Phosphatidate. Phosphatidate + CoA <=> 1-Acyl-sn-glycerol 3-phosphate + Acyl-CoA (R02241, EC 2.3.1.51). Catalysed by 1-acyl-sn-glycerol-3-phosphate acyltransferase: VAB027_1351.
- (S)-1-Pyrroline-5-carboxylate <=> L-Proline. L-Proline + NAD+ <=> (S)-1-Pyrroline-5-carboxylate + NADH + H+ (R01248, EC 1.5.1.2). Catalysed by pyrroline-5-carboxylate reductase: proC.
- 1,6-Anhydro-N-acetyl-beta-muramate <=> N-Acetylmuramic acid 6-phosphate. ATP + 1,6-Anhydro-N-acetyl-beta-muramate + H2O <=> ADP + N-Acetylmuramic acid 6-phosphate (R12755, EC 2.7.1.170). Catalysed by anhydro-N-acetylmuramic acid kinase: VAB027_3157.
- Prephenate <=> 3-(4-Hydroxyphenyl)pyruvate. Prephenate + NAD+ <=> 3-(4-Hydroxyphenyl)pyruvate + CO2 + NADH + H+ (R01728, EC 1.3.1.12). Catalysed by chorismate mutase / prephenate dehydrogenase: tyrA.
- Succinate semialdehyde <=> Succinate. Succinate semialdehyde + NAD+ + H2O <=> Succinate + NADH + H+ (R00713, EC 1.2.1.16). Catalysed by succinate-semialdehyde dehydrogenase / glutarate-semialdehyde dehydrogenase: VAB027_2383.
- Succinate semialdehyde <=> Succinate. Succinate semialdehyde + NADP+ + H2O <=> Succinate + NADPH + H+ (R00714, EC 1.2.1.16, 1.2.1.79). Catalysed by succinate-semialdehyde dehydrogenase / glutarate-semialdehyde dehydrogenase: VAB027_2383.
- Prephenate <=> L-Arogenate. Oxaloacetate + L-Arogenate <=> L-Aspartate + Prephenate (R01731, EC 2.6.1.57). Catalysed by aromatic-amino-acid transaminase: VAB027_1970.
- alpha-D-Glucose 6-phosphate <=> D-Glucose 1-phosphate. D-Glucose 1-phosphate <=> alpha-D-Glucose 6-phosphate (R00959, EC 5.4.2.2). Catalysed by phosphoglucomutase: pgm.
- L-Ornithine <=> D-Ornithine (R00672, EC 5.1.1.10). Catalysed by amino-acid racemase: alr.
- L-Arogenate <=> L-Phenylalanine. L-Arogenate <=> L-Phenylalanine + H2O + CO2 (R00691, EC 4.2.1.51). Catalysed by chorismate mutase / prephenate dehydratase: VAB027_3129.
- N-Acetyl-D-glucosamine <=> N-Acetyl-D-glucosamine 6-phosphate. ATP + N-Acetyl-D-glucosamine <=> ADP + N-Acetyl-D-glucosamine 6-phosphate (R01201, EC 2.7.1.59). Catalysed by N-acetylglucosamine kinase: VAB027_2175.
- L-Ornithine <=> Putrescine. L-Ornithine <=> Putrescine + CO2 (R00670, EC 4.1.1.17). Catalysed by ornithine decarboxylase: VAB027_1068.
- Hexadecanoic acid <=> Palmitoyl-CoA. ATP + Hexadecanoic acid + CoA <=> AMP + Palmitoyl-CoA + Diphosphate (R01280, EC 6.2.1.3). Catalysed by long-chain-fatty-acid---CoA ligase: VAB027_2620, VAB027_2972, VAB027_3108.
- D-Ribose 5-phosphate <=> 5-Phospho-alpha-D-ribose 1-diphosphate. ATP + D-Ribose 5-phosphate <=> AMP + 5-Phospho-alpha-D-ribose 1-diphosphate (R01049, EC 2.7.6.1). Catalysed by ribose-phosphate pyrophosphokinase: prs (VAB027_2809).
- 2-Oxoadipate <=> Glutaryl-CoA. 2-Oxoadipate + CoA + NAD+ <=> Glutaryl-CoA + CO2 + NADH + H+ (R01933, EC 1.2.1.-). Catalysed by dihydrolipoyl dehydrogenase: VAB027_252, lpdA; 2-oxoglutarate dehydrogenase E2 component (dihydrolipoamide succinyltransferase): sucB.
- Malonyl-[acyl-carrier protein] + Hexadecanoyl-[acp] <=> 3-Oxostearoyl-[acp]. Hexadecanoyl-[acp] + Malonyl-[acyl-carrier protein] <=> 3-Oxostearoyl-[acp] + Acyl-carrier protein + CO2 (R07762, EC 2.3.1.179, 2.3.1.41). Catalysed by 3-oxoacyl-[acyl-carrier-protein] synthase I: VAB027_2743; 3-oxoacyl-[acyl-carrier-protein] synthase II: fabF.
- 3-Oxostearoyl-[acp] <=> (3R)-3-Hydroxyoctadecanoyl-[acyl-carrier protein]. 3-Oxostearoyl-[acp] + NADPH + H+ <=> (3R)-3-Hydroxyoctadecanoyl-[acyl-carrier protein] + NADP+ (R07763, EC 1.1.1.100). Catalysed by 3-oxoacyl-[acyl-carrier protein] reductase: fabG.
- (3R)-3-Hydroxyoctadecanoyl-[acyl-carrier protein] <=> (2E)-Octadecenoyl-[acp]. (3R)-3-Hydroxyoctadecanoyl-[acyl-carrier protein] <=> (2E)-Octadecenoyl-[acp] + H2O (R07764, EC 2.3.1.-, 4.2.1.-). Catalysed by 3-hydroxyacyl-[acyl-carrier-protein] dehydratase: fabZ.
- Octanoic acid <=> [Lipoyl-carrier protein E2]-N6-octanoyl-L-lysine. ATP + Octanoic acid + Lipoyl-carrier protein E2 <=> [Lipoyl-carrier protein E2]-N6-octanoyl-L-lysine + AMP + Diphosphate (R12429, EC 6.3.1.20). Catalysed by lipoate---protein ligase: VAB027_2063.
- CoA <=> Acyl-carrier protein. CoA + Apo-[acyl-carrier protein] <=> Adenosine 3',5'-bisphosphate + Acyl-carrier protein (R01625, EC 2.7.8.7). Catalysed by holo-[acyl-carrier protein] synthase: acpS (VAB027_3083); enterobactin synthetase component D / holo-[acyl-carrier protein] synthase: VAB027_1436.
- Acyl-carrier protein <=> Pantetheine 4'-phosphate. Acyl-carrier protein + H2O <=> Pantetheine 4'-phosphate + Apo-[acyl-carrier protein] (R01623, EC 3.1.4.14). Catalysed by acyl carrier protein phosphodiesterase: VAB027_406.
- Pantetheine 4'-phosphate <=> Dephospho-CoA. Dephospho-CoA + H2O <=> Pantetheine 4'-phosphate + AMP (R03036, EC 3.6.1.9). Catalysed by nucleoside triphosphate diphosphatase: VAB027_3076.
- Acetoacetyl-CoA <=> Acetoacetate. ATP + Acetoacetate + CoA <=> AMP + Diphosphate + Acetoacetyl-CoA (R01357, EC 6.2.1.16). Catalysed by acetoacetyl-CoA synthetase: VAB027_357.
- (S)-3-Hydroxybutanoyl-CoA <=> (R)-3-Hydroxybutanoyl-CoA (R03276, EC 5.1.2.3). Catalysed by 3-hydroxyacyl-CoA dehydrogenase / enoyl-CoA hydratase / 3-hydroxybutyryl-CoA epimerase: fadJ; 3-hydroxyacyl-CoA dehydrogenase / enoyl-CoA hydratase / 3-hydroxybutyryl-CoA epimerase / enoyl-CoA isomerase: fadB.
- (R)-3-Hydroxybutanoyl-CoA <=> Poly-beta-hydroxybutyrate. n (R)-3-Hydroxybutanoyl-CoA <=> Poly-beta-hydroxybutyrate + n CoA (R04254, EC 2.3.1.304). Catalysed by poly[(R)-3-hydroxyalkanoate] polymerase subunit PhaC: phaC (VAB027_486).
- Crotonoyl-CoA <=> Butanoyl-CoA. Butanoyl-CoA + NAD+ <=> Crotonoyl-CoA + NADH + H+ (R01171, EC 1.3.1.44). Catalysed by enoyl-[acyl-carrier protein] reductase / trans-2-enoyl-CoA reductase (NAD+): VAB027_2379, VAB027_393.
- Propanoyl-CoA <=> Propanoyl phosphate. Propanoyl-CoA + Orthophosphate <=> Propanoyl phosphate + CoA (R00921, EC 2.3.1.8). Catalysed by phosphate acetyltransferase: pta.
- Propanoyl-CoA <=> 2-Methylacetoacetyl-CoA. Propanoyl-CoA + Acetyl-CoA <=> CoA + 2-Methylacetoacetyl-CoA (R00927, EC 2.3.1.16). Catalysed by acetyl-CoA acyltransferase: fadI, fadA.
- Fumarate <=> L-Aspartate. L-Aspartate <=> Fumarate + Ammonia (R00490, EC 4.3.1.1). Catalysed by aspartate ammonia-lyase: aspA (VAB027_198).
- L-Glutamate <=> L-Glutamine. L-Glutamine + H2O <=> L-Glutamate + Ammonia (R00256, EC 3.5.1.2, 6.3.5.5). Catalysed by glutaminase: glsA (VAB027_3369); carbamoyl-phosphate synthase large subunit: carB; carbamoyl-phosphate synthase small subunit: carA.
- L-Glutamate <=> D-Glutamate (R00260, EC 5.1.1.3). Catalysed by glutamate racemase: murI (VAB027_137).
- 2-Oxoglutarate <=> L-Glutamate. 2 L-Glutamate + NADP+ <=> L-Glutamine + 2-Oxoglutarate + NADPH + H+ (R00114, EC 1.4.1.13). Catalysed by glutamate synthase (NADPH) large chain: VAB027_3005; glutamate synthase (NADPH) small chain: gltD, VAB027_3006.
- L-Glutamate <=> (S)-1-Pyrroline-5-carboxylate. (S)-1-Pyrroline-5-carboxylate + NAD+ + 2 H2O <=> L-Glutamate + NADH + H+ (R00707, EC 1.2.1.88). Catalysed by RHH-type transcriptional regulator, proline utilization regulon repressor / proline dehydrogenase / delta 1-pyrroline-5-carboxylate dehydrogenase: VAB027_1061.
- 2-Oxoglutarate <=> L-Glutamate. L-Glutamate + NAD+ + H2O <=> 2-Oxoglutarate + Ammonia + NADH + H+ (R00243, EC 1.4.1.2). Catalysed by glutamate dehydrogenase: VAB027_2139.
- (4R)-4-Hydroxy-2-oxoglutarate <=> L-erythro-4-Hydroxyglutamate. L-erythro-4-Hydroxyglutamate + 2-Oxoglutarate <=> (4R)-4-Hydroxy-2-oxoglutarate + L-Glutamate (R05052, EC 2.6.1.1). Catalysed by aspartate aminotransferase: VAB027_645.
- L-erythro-4-Hydroxyglutamate <=> L-1-Pyrroline-3-hydroxy-5-carboxylate. L-1-Pyrroline-3-hydroxy-5-carboxylate + NAD+ + 2 H2O <=> L-erythro-4-Hydroxyglutamate + NADH + H+ (R04444, EC 1.2.1.88). Catalysed by RHH-type transcriptional regulator, proline utilization regulon repressor / proline dehydrogenase / delta 1-pyrroline-5-carboxylate dehydrogenase: VAB027_1061.
- L-erythro-4-Hydroxyglutamate <=> L-1-Pyrroline-3-hydroxy-5-carboxylate. L-1-Pyrroline-3-hydroxy-5-carboxylate + NADP+ + 2 H2O <=> L-erythro-4-Hydroxyglutamate + NADPH + H+ (R04445, EC 1.2.1.88). Catalysed by RHH-type transcriptional regulator, proline utilization regulon repressor / proline dehydrogenase / delta 1-pyrroline-5-carboxylate dehydrogenase: VAB027_1061.
- L-erythro-4-Hydroxyglutamate <=> L-4-Hydroxyglutamate semialdehyde. L-erythro-4-Hydroxyglutamate + NADH + H+ <=> L-4-Hydroxyglutamate semialdehyde + NAD+ + H2O (R05051, EC 1.2.1.88). Catalysed by RHH-type transcriptional regulator, proline utilization regulon repressor / proline dehydrogenase / delta 1-pyrroline-5-carboxylate dehydrogenase: VAB027_1061.
- L-Serine + Glyoxylate <=> Glycine + Hydroxypyruvate. L-Serine + Pyruvate <=> Hydroxypyruvate + L-Alanine (R00585, EC 2.6.1.51). Catalysed by alanine-glyoxylate transaminase / serine-glyoxylate transaminase / serine-pyruvate transaminase: VAB027_3439.
- Glycine <=> L-2-Amino-3-oxobutanoic acid. Acetyl-CoA + Glycine <=> CoA + L-2-Amino-3-oxobutanoic acid (R00371, EC 2.3.1.29). Catalysed by glycine C-acetyltransferase: kbl (VAB027_1228).
- L-Threonine <=> L-2-Amino-3-oxobutanoic acid. L-Threonine + NAD+ <=> L-2-Amino-3-oxobutanoic acid + NADH + H+ (R01465, EC 1.1.1.103). Catalysed by threonine 3-dehydrogenase: tdh (VAB027_1229).
- Pyruvate <=> (S)-Lactate. (S)-Lactate + 2 Ferricytochrome c <=> Pyruvate + 2 Ferrocytochrome c + 2 H+ (R00196, EC 1.1.2.3). Catalysed by L-lactate dehydrogenase (cytochrome): VAB027_1144.
- Acetate <=> Acetyl adenylate. ATP + Acetate <=> Diphosphate + Acetyl adenylate (R00316, EC 6.2.1.1). Catalysed by acetyl-CoA synthetase: acs.
- Acetyl adenylate <=> Acetyl-CoA. Acetyl adenylate + CoA <=> AMP + Acetyl-CoA (R00236, EC 6.2.1.1). Catalysed by acetyl-CoA synthetase: acs.
- Acetaldehyde <=> Acetate. Acetaldehyde + NADP+ + H2O <=> Acetate + NADPH + H+ (R00711, EC 1.2.1.-). Catalysed by aldehyde dehydrogenase: VAB027_2471.
- Acetaldehyde <=> Phosphonoacetaldehyde. Phosphonoacetaldehyde + H2O <=> Acetaldehyde + Orthophosphate (R00747, EC 3.11.1.1). Catalysed by phosphonoacetaldehyde hydrolase: phnX (VAB027_558).
- Acetyl phosphate <=> Acetate. Acetyl phosphate + H2O <=> Acetate + Orthophosphate (R00317, EC 3.6.1.7). Catalysed by acylphosphatase: VAB027_2032.
- Pyruvate <=> Acetyl-CoA. Acetyl-CoA + Formate <=> CoA + Pyruvate (R00212, EC 2.3.1.54). Catalysed by formate C-acetyltransferase: pflB (VAB027_2511).
- Pyruvate <=> (R)-Lactate. (R)-Lactate + Acceptor <=> Pyruvate + Reduced acceptor (R00297, EC 1.1.99.6). Catalysed by D-lactate dehydrogenase: VAB027_1143.
- Pyruvate <=> (R)-Lactate. (R)-Lactate + NAD+ <=> Pyruvate + NADH + H+ (R00704, EC 1.1.1.28). Catalysed by D-lactate dehydrogenase: VAB027_848.
- Pyruvate <=> L-Cysteine. L-Cysteine + H2O <=> Hydrogen sulfide + Pyruvate + Ammonia (R00782, EC 4.4.1.13). Catalysed by cysteine-S-conjugate beta-lyase: metC.
- L-Cystine <=> Thiocysteine. L-Cystine + H2O <=> Pyruvate + Ammonia + Thiocysteine (R02408, EC 4.4.1.13). Catalysed by cysteine-S-conjugate beta-lyase: metC.
- L-Cysteate <=> 3-Sulfopyruvate. L-Cysteate + 2-Oxoglutarate <=> 3-Sulfopyruvate + L-Glutamate (R02433, EC 2.6.1.1). Catalysed by aspartate aminotransferase: VAB027_645.
- D-Alanine <=> D-Alanyl-D-alanine. ATP + 2 D-Alanine <=> ADP + Orthophosphate + D-Alanyl-D-alanine (R01150, EC 6.3.2.4). Catalysed by D-alanine-D-alanine ligase: VAB027_590.
- Pyruvate <=> Mercaptopyruvate. Mercaptopyruvate + Thioredoxin <=> Hydrogen sulfide + Pyruvate + Thioredoxin disulfide (R03105, EC 2.8.1.2). Catalysed by thiosulfate/3-mercaptopyruvate sulfurtransferase: VAB027_546.
- L-Cysteine <=> D-Cysteine (R00903, EC 5.1.1.10). Catalysed by amino-acid racemase: alr.
- 3-Sulfinylpyruvate <=> 3-Sulfino-L-alanine. 3-Sulfino-L-alanine + 2-Oxoglutarate <=> 3-Sulfinylpyruvate + L-Glutamate (R02619, EC 2.6.1.1). Catalysed by aspartate aminotransferase: VAB027_645.
- L-Cysteine + [Enzyme]-cysteine <=> [Enzyme]-S-sulfanylcysteine. [Enzyme]-cysteine + L-Cysteine <=> [Enzyme]-S-sulfanylcysteine + L-Alanine (R07460, EC 2.8.1.7). Catalysed by cysteine desulfurase: iscS (VAB027_1404).
- Mercaptopyruvate <=> L-Cysteine. L-Cysteine + 2-Oxoglutarate <=> Mercaptopyruvate + Glutamate (R00896, EC 2.6.1.1). Catalysed by aspartate aminotransferase: VAB027_645.
- Methylglyoxal <=> Hydroxyacetone. Methylglyoxal + NADPH + H+ <=> Hydroxyacetone + NADP+ (R02528, EC 1.1.1.-). Catalysed by NADP-dependent alcohol dehydrogenase: VAB027_475.
- Phosphoenolpyruvate <=> Pyruvate. Nucleoside triphosphate + Pyruvate <=> NDP + Phosphoenolpyruvate (R02320, EC 2.7.1.40). Catalysed by pyruvate kinase: pyk.
- Oxaloacetate <=> L-Aspartate. L-Aspartate + H2O + Oxygen <=> Oxaloacetate + Ammonia + Hydrogen peroxide (R00357, EC 1.4.3.16). Catalysed by L-aspartate oxidase: nadB.
- Oxaloacetate <=> Pyruvate. Oxaloacetate + 2 Sodium cation <=> Pyruvate + CO2 + 2 Sodium cation (R12212, EC 7.2.4.2). Catalysed by oxaloacetate decarboxylase (Na+ extruding) subunit alpha: oadA (VAB027_1445), oadA (VAB027_3292); oxaloacetate decarboxylase (Na+ extruding) subunit gamma: VAB027_1446, VAB027_3293; carboxybiotin decarboxylase: VAB027_1444, VAB027_3291.
- Glyoxylate <=> Glycolate. Glycolate + NAD+ <=> Glyoxylate + NADH + H+ (R00717, EC 1.1.1.29). Catalysed by glycerate dehydrogenase: VAB027_1360.
- 2-Oxoglutarate <=> Succinyl-CoA. 2-Oxoglutarate + CoA + NAD+ <=> Succinyl-CoA + CO2 + NADH + H+ (R08549, EC 1.2.1.105). Catalysed by 2-oxoglutarate dehydrogenase E1 component: sucA; dihydrolipoyl dehydrogenase: VAB027_252, lpdA; 2-oxoglutarate dehydrogenase E2 component (dihydrolipoamide succinyltransferase): sucB.
- D-Glutamate <=> D-Glutamine. D-Glutamine + H2O <=> D-Glutamate + Ammonia (R01579, EC 3.5.1.2). Catalysed by glutaminase: glsA.
- L-Glutamine <=> D-Glutamine (R00579, EC 5.1.1.10). Catalysed by amino-acid racemase: alr.
- 5'-Methylthioadenosine <=> 5'-S-Methyl-5'-thioinosine. 5'-Methylthioadenosine + H2O <=> 5'-S-Methyl-5'-thioinosine + Ammonia (R09660, EC 3.5.4.31). Catalysed by 5-methylthioadenosine/S-adenosylhomocysteine deaminase: VAB027_2064.
- 2-Methylprop-2-enoyl-CoA <=> (S)-3-Hydroxyisobutyryl-CoA. 2-Methylprop-2-enoyl-CoA + H2O <=> (S)-3-Hydroxyisobutyryl-CoA (R04224, EC 4.2.1.17). Catalysed by 3-hydroxyacyl-CoA dehydrogenase / enoyl-CoA hydratase / 3-hydroxybutyryl-CoA epimerase: fadJ; 3-hydroxyacyl-CoA dehydrogenase / enoyl-CoA hydratase / 3-hydroxybutyryl-CoA epimerase / enoyl-CoA isomerase: fadB.
- (S)-3-Hydroxyisobutyrate <=> (S)-Methylmalonate semialdehyde. (S)-3-Hydroxyisobutyrate + NAD+ <=> (S)-Methylmalonate semialdehyde + NADH + H+ (R05066, EC 1.1.1.31). Catalysed by 3-hydroxyisobutyrate dehydrogenase: VAB027_1013.
- D-Phenylalanine <=> Phenylpyruvate. D-Phenylalanine + H2O + Quinone <=> Phenylpyruvate + Ammonia + Hydroquinone (R01374, EC 1.4.5.1). Catalysed by D-amino-acid dehydrogenase: VAB027_1438.
- Phenylpyruvate <=> 2-Hydroxyphenylacetate. Phenylpyruvate + Oxygen <=> 2-Hydroxyphenylacetate + CO2 (R01372, EC 1.13.11.27). Catalysed by 4-hydroxyphenylpyruvate dioxygenase: hppD.
- L-Phenylalanine <=> N-Acetyl-L-phenylalanine. Acetyl-CoA + L-Phenylalanine <=> CoA + N-Acetyl-L-phenylalanine (R00693, EC 2.3.1.53). Catalysed by L-phenylalanine/L-methionine N-acetyltransferase: VAB027_670.
- L-Phenylalanine <=> 2-Phenylacetamide. L-Phenylalanine + Oxygen <=> 2-Phenylacetamide + CO2 (R00698, EC 1.11.1.21). Catalysed by catalase-peroxidase: katG (VAB027_2202).
- L-Phenylalanine <=> L-Tyrosine. Tetrahydrobiopterin + L-Phenylalanine + Oxygen <=> Dihydrobiopterin + L-Tyrosine + H2O (R01795, EC 1.14.16.1). Catalysed by phenylalanine-4-hydroxylase: phhA (VAB027_358).
- 4-Coumaryl alcohol <=> p-Hydroxyphenyl lignin (R04007, EC 1.11.1.21). Catalysed by catalase-peroxidase: katG.
- Coniferyl alcohol <=> Guaiacyl lignin (R02596, EC 1.11.1.21). Catalysed by catalase-peroxidase: katG.
- Sinapyl alcohol <=> Syringyl lignin (R03919, EC 1.11.1.21). Catalysed by catalase-peroxidase: katG.
- Itaconate <=> Itaconyl-CoA. ATP + Itaconate + CoA <=> ADP + Orthophosphate + Itaconyl-CoA (R02404, EC 6.2.1.5). Catalysed by succinyl-CoA synthetase alpha subunit: sucD; succinyl-CoA synthetase beta subunit: sucC.
- Glycerone phosphate <=> Methylglyoxal. Glycerone phosphate <=> Methylglyoxal + Orthophosphate (R01016, EC 4.2.3.3). Catalysed by methylglyoxal synthase: mgsA (VAB027_466).
- GTP <=> GMP. GTP + H2O <=> GMP + Diphosphate (R00426, EC 3.6.1.9). Catalysed by nucleoside triphosphate diphosphatase: VAB027_3076.
- GTP <=> Guanosine 3'-diphosphate 5'-triphosphate. ATP + GTP <=> AMP + Guanosine 3'-diphosphate 5'-triphosphate (R00429, EC 2.7.6.5). Catalysed by GTP pyrophosphokinase: VAB027_3077; GTP diphosphokinase / guanosine-3',5'-bis(diphosphate) 3'-diphosphatase: spoT (VAB027_184).
- Guanosine 3'-diphosphate 5'-triphosphate <=> Guanosine 3',5'-bis(diphosphate). Guanosine 3'-diphosphate 5'-triphosphate + H2O <=> Guanosine 3',5'-bis(diphosphate) + Orthophosphate (R03409, EC 3.6.1.11, 3.6.1.40). Catalysed by exopolyphosphatase / guanosine-5'-triphosphate,3'-diphosphate pyrophosphatase: VAB027_1383, VAB027_3543.
- Guanosine 3',5'-bis(diphosphate) <=> GDP. Guanosine 3',5'-bis(diphosphate) + H2O <=> GDP + Diphosphate (R00336, EC 3.1.7.2). Catalysed by GTP diphosphokinase / guanosine-3',5'-bis(diphosphate) 3'-diphosphatase: spoT.
- GDP <=> GTP. GTP + Pyruvate <=> GDP + Phosphoenolpyruvate (R00430, EC 2.7.1.40). Catalysed by pyruvate kinase: pyk.
- GTP <=> 3',5'-Cyclic GMP. GTP <=> 3',5'-Cyclic GMP + Diphosphate (R00434, EC 4.6.1.1). Catalysed by adenylate cyclase, class 1: VAB027_105.
- GMP <=> Guanosine. ATP + Guanosine <=> ADP + GMP (R01228, EC 2.7.1.73). Catalysed by inosine kinase: VAB027_1810, VAB027_382.
- Guanine <=> GMP. GMP + Diphosphate <=> Guanine + 5-Phospho-alpha-D-ribose 1-diphosphate (R01229, EC 2.4.2.22, 2.4.2.8). Catalysed by hypoxanthine phosphoribosyltransferase: hpt (VAB027_3260); xanthine phosphoribosyltransferase: VAB027_2917.
- Xanthine <=> Xanthosine 5'-phosphate. Xanthosine 5'-phosphate + Diphosphate <=> Xanthine + 5-Phospho-alpha-D-ribose 1-diphosphate (R02142, EC 2.4.2.22, 2.4.2.8). Catalysed by hypoxanthine phosphoribosyltransferase: hpt; xanthine phosphoribosyltransferase: VAB027_2917.
- Xanthosine 5'-phosphate <=> Xanthosine. Xanthosine 5'-phosphate + H2O <=> Xanthosine + Orthophosphate (R02719, EC 3.1.3.5). Catalysed by 5'-nucleotidase: VAB027_616, VAB027_671; 5'/3'-nucleotidase: surE; 5'-nucleotidase / UDP-sugar diphosphatase: VAB027_2800.
- Xanthosine <=> Xanthine. Xanthosine + Orthophosphate <=> Xanthine + alpha-D-Ribose 1-phosphate (R02297, EC 2.4.2.1). Catalysed by purine-nucleoside phosphorylase: deoD; purine/pyrimidine-nucleoside phosphorylase: VAB027_1157.
- dGTP <=> dGMP. dGTP + H2O <=> dGMP + Diphosphate (R01855, EC 3.6.1.-). Catalysed by XTP/dITP diphosphohydrolase: rdgB (VAB027_3367).
- dGTP <=> Deoxyguanosine. dGTP + H2O <=> Deoxyguanosine + Triphosphate (R01856, EC 3.1.5.1). Catalysed by dGTPase: dgt (VAB027_2616).
- Deoxyguanosine <=> dGMP. dGMP + H2O <=> Deoxyguanosine + Orthophosphate (R01968, EC 3.1.3.5, 3.1.3.89). Catalysed by 5'-nucleotidase: VAB027_616, VAB027_671; 5'/3'-nucleotidase: surE; 5'-deoxynucleotidase: VAB027_2614; 5'-nucleotidase / UDP-sugar diphosphatase: VAB027_2800.
- Deoxyguanosine <=> Guanine. Deoxyguanosine + Orthophosphate <=> Guanine + 2-Deoxy-D-ribose 1-phosphate (R01969, EC 2.4.2.1). Catalysed by purine-nucleoside phosphorylase: deoD.
- GTP <=> dGTP. GTP + Formate <=> dGTP + CO2 + H2O (R11633, EC 1.1.98.6). Catalysed by ribonucleoside-triphosphate reductase (formate): nrdD (VAB027_647).
- Dihydrofolate <=> Folate. Dihydrofolate + NAD+ <=> Folate + NADH + H+ (R02235, EC 1.5.1.3). Catalysed by dihydrofolate reductase: VAB027_3391.
- Folate <=> Tetrahydrofolate. Tetrahydrofolate + 2 NAD+ <=> Folate + 2 NADH + 2 H+ (R00937, EC 1.5.1.3). Catalysed by dihydrofolate reductase: VAB027_3391.
- Tetrahydrofolate <=> 10-Formyltetrahydrofolate. 10-Formyltetrahydrofolate + H2O <=> Formate + Tetrahydrofolate (R00944, EC 3.5.1.10). Catalysed by formyltetrahydrofolate deformylase: purU (VAB027_2627).
- Folinic acid <=> 5,10-Methenyltetrahydrofolate. ATP + Folinic acid + H+ <=> ADP + Orthophosphate + 5,10-Methenyltetrahydrofolate (R02301, EC 6.3.3.2). Catalysed by 5-formyltetrahydrofolate cyclo-ligase: VAB027_3103.
- Tetrahydrofolate <=> 10-Formyltetrahydrofolate. L-Methionyl-tRNA + 10-Formyltetrahydrofolate <=> Tetrahydrofolate + N-Formylmethionyl-tRNA (R03940, EC 2.1.2.9). Catalysed by methionyl-tRNA formyltransferase: fmt (VAB027_33).
- Tetrahydrofolate <=> 5,10-Methenyltetrahydrofolate. 5'-Phosphoribosylglycinamide + 5,10-Methenyltetrahydrofolate + H2O <=> 5'-Phosphoribosyl-N-formylglycinamide + Tetrahydrofolate (R04326, EC 2.1.2.2). Catalysed by phosphoribosylglycinamide formyltransferase 1: purN.
- Folate <=> Tetrahydrofolate. Tetrahydrofolate + 2 NADP+ <=> Folate + 2 NADPH + 2 H+ (R00940, EC 1.5.1.3). Catalysed by dihydrofolate reductase: VAB027_3391.
- Dihydrofolate <=> Folate. Dihydrofolate + NADP+ <=> Folate + NADPH + H+ (R02236, EC 1.5.1.3). Catalysed by dihydrofolate reductase: VAB027_3391.
- L-Methionine <=> Methanethiol. O-Acetyl-L-homoserine + Methanethiol <=> L-Methionine + Acetate (R00651, EC 2.5.1.49). Catalysed by O-acetylhomoserine (thiol)-lyase: VAB027_1227.
- Thiosulfate <=> Sulfite. Thiosulfate + Cyanide ion <=> Sulfite + Thiocyanate (R01931, EC 2.8.1.1). Catalysed by thiosulfate/3-mercaptopyruvate sulfurtransferase: VAB027_546; thiosulfate sulfurtransferase: VAB027_90; thiosulfate sulfurtransferase: VAB027_929.
- P1,P4-Bis(5'-adenosyl)tetraphosphate <=> ADP. P1,P4-Bis(5'-adenosyl)tetraphosphate + H2O <=> 2 ADP (R00125, EC 3.6.1.41). Catalysed by bis(5'-nucleosyl)-tetraphosphatase (symmetrical): apaH (VAB027_3390).
- AMP <=> Adenine. AMP + H2O <=> Adenine + D-Ribose 5-phosphate (R00182, EC 3.2.2.4). Catalysed by pyrimidine/purine-5'-nucleotide nucleosidase: VAB027_1535.
- Adenosine <=> Adenine. Adenosine + Orthophosphate <=> Adenine + alpha-D-Ribose 1-phosphate (R01561, EC 2.4.2.1). Catalysed by purine-nucleoside phosphorylase: deoD; purine-nucleoside/S-methyl-5'-thioadenosine phosphorylase / adenosine deaminase: VAB027_3125; purine/pyrimidine-nucleoside phosphorylase: VAB027_1157.
- AMP <=> Adenine. AMP + Diphosphate <=> Adenine + 5-Phospho-alpha-D-ribose 1-diphosphate (R00190, EC 2.4.2.7). Catalysed by adenine phosphoribosyltransferase: apt (VAB027_1734).
- ATP <=> AMP. ATP + H2O <=> AMP + Diphosphate (R00087, EC 3.6.1.9). Catalysed by nucleoside triphosphate diphosphatase: VAB027_3076.
- ATP <=> 3',5'-Cyclic AMP. ATP <=> 3',5'-Cyclic AMP + Diphosphate (R00089, EC 4.6.1.1). Catalysed by adenylate cyclase, class 1: VAB027_105.
- 3',5'-Cyclic AMP <=> AMP. 3',5'-Cyclic AMP + H2O <=> AMP (R00191, EC 3.1.4.53). Catalysed by 3',5'-cyclic-AMP phosphodiesterase: VAB027_3059.
- dATP <=> dADP. dATP + Pyruvate <=> dADP + Phosphoenolpyruvate (R01138, EC 2.7.1.40). Catalysed by pyruvate kinase: pyk.
- dADP <=> dAMP. ATP + dAMP <=> ADP + dADP (R01547, EC 2.7.4.3). Catalysed by adenylate kinase: VAB027_1673.
- dAMP <=> Deoxyadenosine. dAMP + H2O <=> Deoxyadenosine + Orthophosphate (R02088, EC 3.1.3.5, 3.1.3.89). Catalysed by 5'-nucleotidase: VAB027_616, VAB027_671; 5'/3'-nucleotidase: surE; 5'-deoxynucleotidase: VAB027_2614; 5'-nucleotidase / UDP-sugar diphosphatase: VAB027_2800.
- Deoxyadenosine <=> Deoxyinosine. Deoxyadenosine + H2O <=> Deoxyinosine + Ammonia (R02556, EC 3.5.4.4). Catalysed by adenosine deaminase: add.
- Deoxyadenosine <=> Adenine. Deoxyadenosine + Orthophosphate <=> Adenine + 2-Deoxy-D-ribose 1-phosphate (R02557, EC 2.4.2.1). Catalysed by purine-nucleoside phosphorylase: deoD.
- ATP <=> dATP. ATP + Formate <=> dATP + CO2 + H2O (R11634, EC 1.1.98.6). Catalysed by ribonucleoside-triphosphate reductase (formate): nrdD.
- L-Methionine <=> L-Methionine S-oxide. L-Methionine + Thioredoxin disulfide + H2O <=> L-Methionine S-oxide + Thioredoxin (R02025, EC 1.8.4.14). Catalysed by L-methionine (R)-S-oxide reductase: VAB027_2145.
- Cob(I)yrinate a,c diamide <=> Adenosyl cobyrinate a,c diamide. Cob(I)yrinate a,c diamide + ATP <=> Adenosyl cobyrinate a,c diamide + Triphosphate (R05220, EC 2.5.1.17). Catalysed by cob(I)alamin adenosyltransferase: cobO.
- 1-(5'-Phosphoribosyl)-5-amino-4-imidazolecarboxamide <=> 5-Amino-4-imidazolecarboxyamide. 1-(5'-Phosphoribosyl)-5-amino-4-imidazolecarboxamide + Diphosphate <=> 5-Amino-4-imidazolecarboxyamide + 5-Phospho-alpha-D-ribose 1-diphosphate (R04378, EC 2.4.2.7). Catalysed by adenine phosphoribosyltransferase: apt.
- IMP <=> Inosine. ATP + Inosine <=> ADP + IMP (R01131, EC 2.7.1.73). Catalysed by inosine kinase: VAB027_1810, VAB027_382.
- Hypoxanthine <=> Deoxyinosine. Deoxyinosine + Orthophosphate <=> Hypoxanthine + 2-Deoxy-D-ribose 1-phosphate (R02748, EC 2.4.2.1). Catalysed by purine-nucleoside phosphorylase: deoD.
- IMP <=> Hypoxanthine. IMP + Diphosphate <=> Hypoxanthine + 5-Phospho-alpha-D-ribose 1-diphosphate (R01132, EC 2.4.2.8). Catalysed by hypoxanthine phosphoribosyltransferase: hpt.
- IMP <=> GMP. IMP + Ammonia + NADP+ <=> GMP + NADPH + H+ (R01134, EC 1.7.1.7). Catalysed by GMP reductase: guaC (VAB027_843).
- Dimethylallyl diphosphate <=> tRNA containing 6-isopentenyladenosine. Dimethylallyl diphosphate + tRNA adenine <=> Diphosphate + tRNA containing 6-isopentenyladenosine (R01122, EC 2.5.1.75). Catalysed by tRNA dimethylallyltransferase: miaA (VAB027_3486).
- 3-Methyl-2-oxobutanoic acid <=> L-Valine. L-Valine + Pyruvate <=> 3-Methyl-2-oxobutanoic acid + L-Alanine (R01215, EC 2.6.1.66). Catalysed by valine--pyruvate aminotransferase: VAB027_8; alanine-synthesizing transaminase: VAB027_2613.
- 2-Oxobutanoate <=> Propanoyl-CoA. 2-Oxobutanoate + CoA <=> Propanoyl-CoA + Formate (R06987, EC 2.3.1.54). Catalysed by formate C-acetyltransferase: pflB.
- D-Fructose <=> D-Fructose 6-phosphate. ATP + D-Fructose <=> ADP + D-Fructose 6-phosphate (R00760, EC 2.7.1.4). Catalysed by fructokinase: VAB027_510.
